Glutathione metabolism in Sutterella wadsworthensis 1 (metagenomic species pangenome msp_0092)
Subsystem of Gut microbiome atlas model msp_0092, a genome-scale metabolic model of Sutterella wadsworthensis 1 (metagenomic species pangenome msp_0092). It holds 6 reactions.
The model file names no subsystems; reactions are grouped by the subsystem or pathway that their identifiers have in BiGG, VMH, KEGG or MetaCyc, so a group may be only a fragment of its pathway.

1. glutathione:NADP+ oxidoreductase (rxn00086), EC 1.6.4.2, 1.8.1.7
   NADPH + H+ + Oxidized glutathione → NADP + 2 GSH  (cytosol)

2. glutathione hydralase (periplasmic) (rxn00350), EC 2.3.2.2, 3.4.11.4
   H2O + GSH ⇌ L-Glutamate + Cys-Gly  (cytosol)

3. membrane alanyl aminopeptidase (rxn00650), EC 3.4.11.2, 3.4.11.1, 3.4.11.23, 3.4.13.3
   H2O + Cys-Gly ⇌ Glycine + L-Cysteine  (cytosol)

4. (5-Glutamyl)-peptide:amino-acid 5-glutamyltransferase (rxn05952), EC 2.3.2.2
   GSH + L-Amino acid ⇌ Cys-Gly + (5-L-Glutamyl)-L-amino acid  (cytosol)

5. 2'-deoxyribonucleoside-diphosphate:tryparedoxin-disulfide (rxn12053), EC 1.17.4.1
   H2O + 2'-Deoxyribonucleoside diphosphate + Tryparedoxin disulfide → 2 H+ + Ribonucleoside diphosphate + Tryparedoxin  (cytosol)

6. 2'-deoxyribonucleoside-diphosphate:trypanothione-disulfide (rxn12054), EC 1.17.4.1
   TSH + Ribonucleoside diphosphate → H2O + TSST + 2'-Deoxyribonucleoside diphosphate  (cytosol)